One subsystem of Lactobacillus plantarum strain RI-048 (Tjmoutinho/Lactobacillus), a genome-scale metabolic model of Lactiplantibacillus plantarum: 11 reactions and 7 genes.
The model file names no subsystems; reactions are grouped by the subsystem or pathway that their identifiers have in BiGG, VMH, KEGG or MetaCyc, so a group may be only a fragment of its pathway.

1. 5-methyltetrahydrofolate:NADP+ oxidoreductase, EC 1.5.1.20
   NADP + 5-Methyltetrahydrofolate ⇌ NADPH + H+ + 5-10-Methylenetetrahydrofolate  (cytosol)
   Genes: 1590_._358_._peg_._373

2. 5,10-methylenetetrahydrofolate:NADP+ oxidoreductase, EC 1.5.1.5
   NADP + 5-10-Methylenetetrahydrofolate ⇌ NADPH + 5-10-Methenyltetrahydrofolate  (cytosol)
   Genes: 1590_._358_._peg_._2444 and 1590_._358_._peg_._2444

3. 5,10-Methenyltetrahydrofolate 5-hydrolase(decyclizing), EC 3.5.4.9
   H2O + 5-10-Methenyltetrahydrofolate ⇌ H+ + 10-Formyltetrahydrofolate  (cytosol)
   Genes: 1590_._358_._peg_._1824 or (1590_._358_._peg_._2444 and 1590_._358_._peg_._2444)

4. Formate:tetrahydrofolate ligase (ADP-forming), EC 6.3.4.3
   ATP + Formate + Tetrahydrofolate ⇌ ADP + Phosphate + 10-Formyltetrahydrofolate  (cytosol)
   Genes: 1590_._358_._peg_._1824

5. rxn03005, EC 2.1.2.2
   2 H+ + Tetrahydrofolate + N-Formyl-GAR ⇌ H2O + 5-10-Methenyltetrahydrofolate + GAR  (cytosol)
   Genes: 1590_._358_._peg_._1460

6. S-Aminomethyldihydrolipoylprotein:(6S)-tetrahydrofolate aminomethyltransferase (ammonia-forming), EC 2.1.2.10
   H2O + 5-10-Methenyltetrahydrofolate ⇌ H+ + 5-Formyltetrahydrofolate  (cytosol)
   Genes: 1590_._358_._peg_._1460

7. 5-Formyltetrahydrofolate:L-glutamate N-formiminotransferase, EC 2.1.2.5
   L-Glutamate + 5-Formyltetrahydrofolate ⇌ H+ + Tetrahydrofolate + N-Formyl-L-glutamate  (cytosol)
   Genes: 1590_._358_._peg_._2428

8. 5,6,7,8-Tetrahydrofolate:NADP+ oxidoreductase, EC 1.5.1.3
   NADP + Tetrahydrofolate ⇌ NADPH + H+ + Dihydrofolate  (cytosol)
   Genes: 1590_._358_._peg_._1261

9. Dihydrofolate:NADP+ oxidoreductase, EC 1.5.1.3
   NADP + Dihydrofolate ⇌ NADPH + H+ + Folate  (cytosol)
   Genes: 1590_._358_._peg_._1261

10. 5-Formyltetrahydrofolate cyclo-ligase (ADP-forming), EC 6.3.3.2
   ATP + 5-Formyltetrahydrofolate → ADP + Phosphate + 5-10-Methenyltetrahydrofolate  (cytosol)
   Genes: 1590_._358_._peg_._2470

11. 5-methyltetrahydrofolate:NAD+ oxidoreductase, EC 1.5.1.20
   NAD + 5-Methyltetrahydrofolate ⇌ NADH + H+ + 5-10-Methylenetetrahydrofolate  (cytosol)
   Genes: 1590_._358_._peg_._373

Genes: 1590_._358_._peg_._373, 1590_._358_._peg_._2444, 1590_._358_._peg_._2428, 1590_._358_._peg_._1824, 1590_._358_._peg_._2470, 1590_._358_._peg_._1460, 1590_._358_._peg_._1261

Subsystem: One carbon pool by folate